698737.3 (emmamglass/PATHGENN), a genome-scale metabolic model of Staphylococcus lugdunensis HKU09-01: subsystems with one or two reactions
The model file names no subsystems; reactions are grouped by the subsystem or pathway that their identifiers have in BiGG, VMH, KEGG or MetaCyc, so a group may be only a fragment of its pathway.
Identifiers like std:SPPN_10495 are KEGG genes, often of other species, which seem to stand in for this genome's matching genes.

Tyrosine metabolism
- 3,4-Dihydroxymandelaldehyde + NADH + H+ <=> 3,4-Dihydroxyphenylethyleneglycol + NAD in the cytosol. 3,4-Dihydroxyphenylglycolaldehyde Reductase (EC 1.1.1.1), encoded by std:SPPN_10495 or slg:SLGD_02225 or reh:H16_B1699.
- 3-Fumarylpyruvate + H2O => Pyruvate + H+ + Fumarate in the cytosol. 3-Fumarylpyruvate Fumarylhydrolase (EC 3.7.1.-, 3.7.1.20, 3.7.1.5), encoded by ptb:DER53_14340.

Retinol metabolism
- Retinol + NAD <=> Retinal + NADH + H+ in the cytosol. Retinol Dehydrogenase (EC 1.1.1.1, 1.1.1.105), encoded by std:SPPN_10495 or slg:SLGD_02225 or reh:H16_B1699.

citrate lyase activation
- ATP + Dephospho-CoA <=> 2'-(5''-triphosphoribosyl)-3'-dephospho-CoA + Adenine in the cytosol. Atp:3'-Dephospho-Coa 5-Triphosphoribosyltransferase (EC 2.4.2.52, 2.7.8.25), encoded by auh:AWM75_07060.

Carbon fixation in photosynthetic organisms
- D-fructose-6-phosphate + Glyceraldehyde3-phosphate <=> D-Xylulose5-phosphate + D-Erythrose4-phosphate in the cytosol. Transketolase, Putative (EC 2.2.1.1), encoded by apv:Apar_0129 or slg:SLGD_01556.
- Glycerone-phosphate + D-Erythrose4-phosphate <=> Sedoheptulose 1,7-bisphosphate in the cytosol. Sedoheptulose 1,7-Bisphosphate D-Glyceraldehyde-3-Phosphate-Lyase (EC 4.1.2.-, 4.1.2.13), encoded by slg:SLGD_00388 or slg:SLGD_00899.

Butirosin and neomycin biosynthesis
- NADPH + FMN + H+ <=> NADP + FMNH2 in the cytosol. FMN reductase (EC 1.5.1.-, 1.5.1.29, 1.5.1.38), encoded by ava:Ava_2443 or slg:SLGD_02479.

Aminoacyl-tRNA biosynthesis
- L-Glutamine + Glu-tRNA(Gln) + H2O + ATP <=> Gln-tRNA(Gln) + ADP + Phosphate + L-Glutamate + H+ in the cytosol. Glu-Trna(Gln):L-Glutamine Amido-Ligase(Adp-Forming) (EC 6.3.5.7), encoded by slg:SLGD_01026 or slg:SLGD_01028 or slg:SLGD_01027.
- Asn-tRNA(Asn) + ADP + Phosphate + L-Glutamate + 2 H+ <=> Asp-tRNA(Asn) + H2O + ATP + L-Glutamine in the cytosol. Asp-tRNA(Asn):L-glutamine amido-ligase (ADP-forming) (EC 6.3.5.6), encoded by slg:SLGD_01026 or slg:SLGD_01028 or slg:SLGD_01027.

Biosynthesis of unsaturated fatty acids
- 3-Oxostearoyl-CoA + NADPH + H+ <=> 3-Hydroxystearoyl-CoA + NADP in the cytosol. rxn07573 (EC 1.1.1.-), encoded by sch:Sphch_3974 or slg:SLGD_01614 or slg:SLGD_00349 or slg:SLGD_00216 or slg:SLGD_01675 or slg:SLGD_00219 or dte:Dester_1016.

pyruvate fermentation to acetate and lactate I
- NAD + CoA + Pyruvate <=> NADH + CO2 + Acetyl-CoA in the cytosol. Pyruvate Dehydrogenase (EC 1.2.1.-, 1.2.1.M10, 1.2.4.1), encoded by slg:SLGD_01782 or slg:SLGD_00232 or cbar:PATL70BA_2412 or slg:SLGD_01779 or slg:SLGD_00229 or slg:SLGD_00513 or slg:SLGD_01780 or slg:SLGD_01781 or slg:SLGD_01397 or ppd:Ppro_1027 or pet:PEIBARAKI_5469.

Polycyclic aromatic hydrocarbon degradation
- Phthalate + NADH + O2 + H+ => Phthalate-4,5-cis-dihydrodiol + NAD in the cytosol. Phthalate,NADH:oxygen oxidoreductase (4,5-hydroxylating) (EC 1.14.12.7), encoded by rid:RIdsm_00904.
- 1-Hydroxy-2-naphthoate + NADH + O2 + 2 H+ => 1,2-Naphthalenediol + H2O + NAD + CO2 in the cytosol. 1-Hydroxy-2-Naphthoate,Nadh:Oxygen Oxidoreductase (2-Hydroxylating, Decarboxylating) (EC 1.14.13.1, 1.14.13.135), encoded by sgv:B1H19_08400 or amr:AM1_2165.

Inositol phosphate metabolism
- Inositol 1-phosphate + H2O => L-Inositol + Phosphate in the cytosol. 1D-myo-Inositol 1-phosphate phosphohydrolase (EC 3.1.3.25), encoded by slg:SLGD_00718 or slg:SLGD_01767.
- Inositol 4-phosphate + H2O => Phosphate + L-Inositol in the cytosol. 1D-myo-Inositol 4-phosphate phosphohydrolase (EC 3.1.3.25), encoded by slg:SLGD_00718 or slg:SLGD_01767.

superpathway of cytosolic glycolysis (plants), pyruvate dehydrogenase and TCA cycle
- NAD + CoA + 2-Oxoglutarate <=> Succinyl-CoA + NADH + CO2 in the cytosol. 2-Oxoglutarate dehydrogenase complex (EC 1.2.1.M9, 1.2.4.2, 1.8.1.4), encoded by cbar:PATL70BA_2412 or slg:SLGD_01779 or slg:SLGD_00229 or slg:SLGD_00513 or slg:SLGD_01506 or slg:SLGD_01507 or slg:SLGD_01397.

C5-Branched dibasic acid metabolism
- Itaconate + ATP + CoA <=> Itaconyl-CoA + ADP + Phosphate in the cytosol. Itaconate--CoA ligase (ADP-forming) (EC 6.2.1.5), encoded by slg:SLGD_01650 or slg:SLGD_01649.

molybdenum cofactor biosynthesis
- Molybdopterin + ATP <=> 5'-O-{[({[(5aR,8R,9aR)-2-amino-4-oxo-6-sulfanyl-7-sulfido-3,5,5a,8,9a,10-hexahydro-4H-pyrano[3,2-g]pteridin-8-yl]methoxy}phosphinato)oxy]phosphinato}adenosine + PPi in the cytosol. ATP:molybdopterin adenylyltransferase (EC 2.7.7.75), encoded by slg:SLGD_00750.
- Molybdate + 5'-O-{[({[(5aR,8R,9aR)-2-amino-4-oxo-6-sulfanyl-7-sulfido-3,5,5a,8,9a,10-hexahydro-4H-pyrano[3,2-g]pteridin-8-yl]methoxy}phosphinato)oxy]phosphinato}adenosine + H+ <=> Mo-molybdopterin + H2O + AMP in the cytosol. Adenylyl-Molybdopterin:Molybdate Molybdate Transferase (Amp-Forming) (EC 2.10.1.1), encoded by aai:AARI_04680 or iva:Isova_2221 or slg:SLGD_00752.

beta-alanine biosynthesis II
- ATP + CoA + Propionate => Propionyl-CoA + PPi + AMP + H+ in the cytosol. Propionate--Coa Ligase (EC 6.2.1.1, 6.2.1.17), encoded by slg:SLGD_00376 or slg:SLGD_01199.

superpathway of (Kdo)2-lipid A biosynthesis
- D-Ribulose5-phosphate <=> D-Arabinose5-phosphate in the cytosol. D-Arabinose-5-Phosphate Aldose-Ketose-Isomerase (EC 5.3.1.13), encoded by psya:AOT82_565.

Styrene degradation
- Acrylamide + H2O => Acrylate + NH3 in the cytosol. Acrylamidase (EC 3.5.1.4), encoded by lagg:B0E33_10030 or vei:Veis_0353.
- 3-Vinylcatechol + O2 => 2-Hydroxy-6-oxoocta-2,4,7-trienoate + H+ in the cytosol. rxn03704 (EC 1.13.11.2), encoded by slg:SLGD_00480 or slg:SLGD_01709.

Caprolactam degradation
- 2-Oxepanone + H2O => 6-Hydroxyhexanoate + H+ in the cytosol. epsilon-Caprolactone lactonohydrolase (EC 3.1.1.-, 3.1.1.17), encoded by mfj:MFLOJ_45320 or sez:Sez_0446 or kphy:AOZ06_24390 or emx:FKV68_30950 or seq:SZO_15360.
- N-Cyclohexylformamide + H+ <=> Cyclohexyl isocyanide + H2O in the cytosol. N-cyclohexylformamide hydro-lyase (EC 4.2.1.103), encoded by bdf:WI26_18185.

superpathway of seleno-compound metabolism
- O-Acetyl-L-serine + Selenide <=> Selenocysteine + Acetate in the cytosol. O3-Acetyl-L-serine acetate-lyase (adding hydrogen sulfide) (EC 2.5.1.47), encoded by slg:SLGD_02395 or lgn:ABM34_10170.

Glycosphingolipid biosynthesis - ganglio series
- GM2 + H2O <=> N-Acetyl-beta-D-galactosamine + GM3 in the cytosol. N-Acetyl-D-galactosaminyl-(N-acetylneuraminyl)-D-galactosyl-D- glucosylceramide N-acetylhexosaminohydrolase (EC 3.2.1.52), encoded by slg:SLGD_02573 or sln:SLUG_00250.

glycerol degradation V
- Glycerone + Phosphoenolpyruvate => Pyruvate + Glycerone-phosphate in the cytosol. Phosphoenolpyruvate:glycerone phosphotransferase (EC 2.7.1.121), encoded by slg:SLGD_02172 or cai:Caci_1098.

Phenylpropanoid biosynthesis
- beta-D-Glucosyl-2-coumarinate + H2O <=> 2-Coumarinate + beta-D-Glucose in the cytosol. Beta-D-Glucosyl-2-Coumarinate Glucohydrolase (EC 3.2.1.21), encoded by now:GBF35_11770 or mfol:DXT68_14260.
- 5-Hydroxyferuloyl-CoA + S-Adenosyl-L-methionine <=> Sinapoyl-CoA + S-Adenosyl-homocysteine + H+ in the cytosol. S-Adenosyl-L-Methionine:Caffeoyl-Coa 3-O-Methyltransferase (EC 2.1.1.104), encoded by bce:BC4378.

Phosphonate and phosphinate metabolism
- Demethylphosphinothricin + Acetyl-CoA <=> N-Adpt + CoA + H+ in the cytosol. acetyl-CoA:demethylphosphinothricin N-acetyltransferase (EC 2.3.1.-, 2.3.1.183), encoded by mmw:Mmwyl1_0493.

Lipoic acid metabolism
- (R)-Lipoic acid + ATP => PPi + Lipoyl-AMP in the cytosol. ATP:lipoate adenylyltransferase (EC 2.7.7.63), encoded by slg:SLGD_01841 or slg:SLGD_00254 or mta:Moth_1939.
- Lipoyl-AMP + Apoprotein <=> Protein N6-(lipoyl)lysine + AMP + 2 H+ in the cytosol. rxn07585 (EC 2.7.7.63), encoded by slg:SLGD_01841 or slg:SLGD_00254 or mta:Moth_1939.

Arachidonic acid metabolism
- 15(S)-HPETE + 2 GSH => 15(S)-HETE + H2O + Oxidized glutathione in the cytosol. Glutathione: 15-HPETE oxidoreductase (EC 1.11.1.9), encoded by slg:SLGD_01586.
- 5(S)-HPETE + 2 GSH => 5-HETE + H2O + Oxidized glutathione in the cytosol. Glutathione: 5-HPETE oxidoreductase (EC 1.11.1.9), encoded by slg:SLGD_01586.

Carbon fixation pathways in prokaryotes
- NADP + Propionyl-CoA <=> Acrylyl-CoA + NADPH + H+ in the cytosol. Propanoyl-Coa:Nadp+ 2-Oxidoreductase, Nucleus (EC 1.3.1.-, 1.3.1.84), encoded by ccx:COCOR_03605 or slg:SLGD_00663.

Penicillin and cephalosporin biosynthesis
- L-2-Aminoadipate + H2O + 3 ATP + L-Cysteine + L-Valine => ACV + 3 PPi + 3 AMP + 6 H+ in the cytosol. N-(5-Amino-5-Carboxypentanoyl)-L-Cysteinyl-D-Valine Synthase (EC 6.3.2.26), encoded by amyy:YIM_39185.

trehalose degradation I (low osmolarity)
- H2O + Trehalose 6-phosphate <=> beta-D-Glucose + beta-D-Glucose 6-phosphate in the cytosol. R06113 (EC 3.2.1.122, 3.2.1.93), encoded by slg:SLGD_02440.

unsaturated, even numbered fatty acid beta-oxidation
- 3-Hydroxybutanoyl-CoA <=> H2O + Crotonyl-CoA in the cytosol. Atech2 (EC 4.2.1.119, 4.2.1.17, 4.2.1.55), encoded by dex:HWD60_13890.

enterobacterial common antigen biosynthesis
- UDP-N-acetylglucosamine + Undecaprenylphosphate <=> Undecaprenyl diphospho N-acetyl-glucosamine + UMP in the cytosol. Udp-N-Acetyl-D-Glucosamine:Undecaprenyl-Phosphate N-Acetyl-D-Glucosamine Phosphotransferase (EC 2.7.8.33), encoded by slg:SLGD_02082.

base-degraded thiamine salvage
- NH3 + Toxopyrimidine => (4-amino-2-methylpyrimidin-5-yl)methanaminium + H2O + H+ in the cytosol. 4-amino-5-aminomethyl-2-methylpyrimidine aminohydrolase (EC 3.5.99.2), encoded by slg:SLGD_00928.

Steroid biosynthesis
- 2 Farnesyldiphosphate => PPi + H+ + Presqualene diphosphate in the cytosol. Farnesyl-diphosphate:farnesyl-diphosphate farnesyltransferase (EC 2.5.1.-, 2.5.1.103, 2.5.1.21), encoded by slg:SLGD_00187.

Ether lipid metabolism
- Plasmenylethanolamine + H2O <=> 1-Alkenyl-2-acylglycerol + H+ + Phosphoethanolamine in the cytosol. Plasmenylethanolamine ethanolamine phosphohydrolase (EC 3.1.4.3), encoded by slg:SLGD_00006.

Sphingolipid metabolism
- Sulfatide + H2O <=> Cerebroside + Sulfate + H+ in the cytosol. Sulfatide sulfohydrolase (EC 3.1.6.1, 3.1.6.8), encoded by vir:X953_15095.

Steroid hormone biosynthesis
- Estrone 3-sulfate + H2O => Estrone + Sulfate + H+ in the cytosol. Estrone 3-sulfate sulfohydrolase (EC 3.1.6.1, 3.1.6.2), encoded by vir:X953_15095.

Dioxin degradation
- SALC + NADH + O2 + 2 H+ => H2O + NAD + CO2 + Catechol in the cytosol. Salicylate Nadh Oxygen Oxidoreductase 1 Hydroxylating Decarboxylating (EC 1.14.13.1), encoded by sgv:B1H19_08400 or amr:AM1_2165.

Synthesis and degradation of ketone bodies
- H2O + Acetyl-CoA + Acetoacetyl-CoA => CoA + H+ + HMG-CoA in the cytosol. Hydroxymethylglutaryl Coa Synthase, Mitochondrial (EC 2.3.3.10, 4.1.3.5), encoded by slg:SLGD_00446.

Lipopolysaccharide biosynthesis
- UDP-2,3-bis(3-hydroxytetradecanoyl)glucosamine + Lipid X <=> Lipid A disaccharide + UDP in the cytosol. Udp-2,3-Bis(3-Hydroxytetradecanoyl)Glucosamine:2,3-Bis-(3-Hydroxytetradecanoyl)-Alpha-D-Glucosaminyl-1-Phosphate 2,3-Bis(3-Hydroxytetradecanoyl)-Glucosaminyltransferase (EC 2.4.1.182), encoded by bacc:BRDCF_p905.
- KDO + CTP => CMP-KDO + PPi + H+ in the cytosol. CTP:3-deoxy-D-manno-octulosonate cytidylyltransferase (EC 2.7.7.38), encoded by lyj:FKV23_08795.

N-Glycan biosynthesis
- Dolichyl phosphate + UDP-glucose + H+ <=> Dolichyl beta-D-glucosyl phosphate + UDP in the cytosol. Dolichyl-phosphate beta-glucosyltransferase (EC 2.4.1.117), encoded by asoc:CB4_04185.

Biosynthesis of ansamycins
- Aminofructose 6-phosphate + ribose-5-phosphate <=> Iminoerythrose 4-phosphate + Sedoheptulose7-phosphate in the cytosol. 1-deoxy-1-imino-D-erythrose 4-phosphate synthase (EC 2.2.1.1), encoded by apv:Apar_0129 or slg:SLGD_01556.

Fluorobenzoate degradation
- 5-Fluoromuconolactone + H2O <=> F- + 2 H+ + Maleylacetate in the cytosol. 5-fluoromuconolactone lactonohydrolase (EC 3.1.1.45), encoded by dpg:DESPIGER_0862.
- 4-Fluoromuconolactone + H2O <=> 2 H+ + F- + Maleylacetate in the cytosol. 4-fluoromuconolactone lactonohydrolase (EC 3.1.1.45), encoded by dpg:DESPIGER_0862.

Toluene degradation
- 2-Chloro-5-methyl-cis-dienelactone + H2O <=> 2-Chloro-5-methylmaleylacetate + H+ in the cytosol. Dienelactone Hydrolase (EC 3.1.1.45), encoded by dpg:DESPIGER_0862.
- 3-Chloro-2-methylmaleylacetate + H+ => 3-Chloro-2-methyldienelactone + H2O in the cytosol. Dienelactone Hydrolase (EC 3.1.1.45), encoded by dpg:DESPIGER_0862.

Polyketide sugar unit biosynthesis
- dTDP-3-amino-3,4,6-trideoxy-alpha-D-glucose + 2 S-Adenosyl-L-methionine => dTDP-alpha-D-desosamine + 2 S-Adenosyl-homocysteine + 2 H+ in the cytosol. S-Adenosyl-L-Methionine:Dtdp-3-Amino-3,4,6-Trideoxy-Alpha-D-Glucopyranose 3-N,N-Dimethyltransferase (EC 2.1.1.234), encoded by ams:AMIS_50600.

L-lysine biosynthesis I
- Pyruvate + L-Aspartate4-semialdehyde => Dihydrodipicolinate + 2 H2O + H+ in the cytosol. L-Aspartate-4-Semialdehyde Hydro-Lyase (Adding Pyruvate And Cyclizing) (EC 4.2.1.52), no gene assigned.

poly(ribitol phosphate) wall teichoic acid biosynthesis I (B. subtilis)
- Undecaprenyl diphospho N-acetyl-glucosamine + UDP-N-acetyl-D-mannosamine <=> N-Acetyl-beta-D-mannosaminyl-1,4-N-acetyl-D- glucosaminyldiphosphoundecaprenol + UDP in the cytosol. Udp-N-Acetyl-D-Mannosamine:N-Acetyl-Beta-D-Glucosaminyldiphosphoundecaprenol Beta-1,4-N-Acetylmannosaminyltransferase (EC 2.4.1.187), no gene assigned.

nitrate reduction I (denitrification)
- Nitrate [extracellular] + Nitrite [extracellular] <=> Nitrite [cytosol] + Nitrate [cytosol]. Trans-Rxn0-239.Cp, no gene assigned.

iron reduction and absorption
- 2 Fe2+ [extracellular] <=> 2 Fe2+ [cytosol]. RXN-9458.ce, no gene assigned.

rubber biosynthesis
- Isopentenyldiphosphate + Farnesyldiphosphate => trans,trans,cis-Geranylgeranyl diphosphate + PPi + H+ in the cytosol. Farnesyl Diphosphate:Isopentenyl Diphosphate Farnesyl Cistransferase (EC 2.5.1.-), no gene assigned.

L-methionine biosynthesis IV (archaea)
- 3 H+ + H2S + L-Aspartate4-semialdehyde + 2 Reduced-ferredoxins <=> H2O + Homocysteine + 2 Oxidized-ferredoxins in the cytosol. rxn41427_c (EC 2.8.1.m), no gene assigned.

capsaicin biosynthesis
- 3 H2O + H+ + Isobutyryl-CoA + 2 Malonyl-acyl-carrierprotein- <=> (E)-8-methyl-6-nonenoate + 4 O2 + CoA + 2 ACP in the cytosol. RXN-8926, no gene assigned.
- 9 NADPH + 8 H+ + Isobutyryl-CoA + 2 Malonyl-acyl-carrierprotein- <=> 5 H2O + 9 NADP + CoA + 2 ACP + (E)-8-methyl-6-nonenoate in the cytosol. rxn41088_c, no gene assigned.

hydrogen production I
- NAD + 2 H2 + 2 Oxidized-ferredoxins <=> NADH + 3 H+ + 2 Reduced-ferredoxins in the cytosol. bifurcating [FeFe] hydrogenase (EC 1.12.1.4), no gene assigned.

nitrite-dependent anaerobic methane oxidation
- 2 NO <=> O2 + N2 in the cytosol. R09996, no gene assigned.